Lipid Metabolism in an organism or community that the file does not name
Subsystem of AA2 (Toepfer-Lab/C7-maize-syncom), a genome-scale metabolic model of an organism or community that the file does not name. It holds 8 reactions and 3 genes.
The model file names no subsystems; reactions are grouped by the subsystem or pathway that their identifiers have in BiGG, VMH, KEGG or MetaCyc, so a group may be only a fragment of its pathway.

1. 3R-3-Hydroxybutanoyl-acyl-carrier-protein hydro-lyase
   R-3-Hydroxybutanoyl-acyl-carrier protein ⇌ But-2-enoyl-[acyl-carrier protein] + H2O  (cytosol)

2. 3R-3-Hydroxybutanoyl-acyl-carrier protein NADP oxidoreductase
   NADP+ + R-3-Hydroxybutanoyl-acyl-carrier protein ⇌ Acetoacetyl-ACP + H+ + NADPH  (cytosol)
   Genes: WP_007873823.1

3. Alkaline phosphatase
   Dihydroxyacetone phosphate + H2O → Dihydroxyacetone + Phosphate  (cytosol)
   Genes: WP_007877488.1

4. Transport by Glut-5 Transporter into Extracellular Space
   D-Glucarate [extracellular space] ⇌ D-Glucarate [cytosol]

5. Glycerophosphodiester phosphodiesterase (Glycerophosphocholine)
   Sn-Glycero-3-phosphocholine + H2O → Choline + Glycerol 3-phosphate + H+  (extracellular space)
   Genes: WP_079212483.1

6. Glycerophosphodiester phosphodiesterase (Glycerophosphoethanolamine)
   Glycerophosphoglycerol + H2O → Glycerol 3-phosphate + Glycerol + H+  (extracellular space)
   Genes: WP_079212483.1

7. Glycerophosphodiester phosphodiesterase (Glycerophosphoserine)
   Glycerophosphoserine + H2O → Glycerol 3-phosphate + H+ + L-Serine  (extracellular space)
   Genes: WP_079212483.1

8. Glycerophosphodiester phosphodiesterase (Glycerophosphoglycerol)
   Glycerophosphoglycerol [extracellular space] + H2O [cytosol] → Glycerol 3-phosphate [cytosol] + Glycerol [cytosol] + H+ [cytosol]
   Genes: WP_079212483.1